AGORA2 Escherichia coli DEC2C: Tyrosine metabolism
Organism: Escherichia coli DEC2C
10 reactions and 26 genes.

reaction | equation | compartment | EC | gene rule | PMID
34DHOXPEGOX: 3, 4-Dihydroxyphenylethyleneglycol:NAD+ Oxidoreductase | 3,4-Dihydroxymandelaldehyde + H+ + NADH <-> 3,4-Dihydroxyphenylethyleneglycol + NAD+ | cytosol | 1.1.1.1 | WP_032160925.1 or WP_000234753.1 or WP_000737368.1 or BF07_RS16900 or WP_000645206.1 or BF07_RS21325 or WP_001058802.1 or BF07_RS01290 or BF07_RS22755 or BF07_RS03830 or WP_012578983.1 or BF07_RS18190 or BF07_RS05550 | -
L_AROND: Arogenate dehydrogenase (NAD+) | L-Arogenate + NAD+ <-> CO2 + NADH + L-tyrosine | cytosol | 1.3.1.43 | 868140.3.2998_10_23.peg | -
2IMZS: 2-iminoacetate synthase | S-Adenosyl-L-methionine + NADPH + L-tyrosine <-> 5-Deoxyadenosine + H+ + Iminoglycine + L-methionine + NADP+ + p-Cresol | cytosol | - | 868140.3.4639.peg | -
TYRTA: Tyrosine Transaminase | 2-Oxoglutarate + L-tyrosine <-> 3-(4-hydroxyphenyl)pyruvate + L-glutamate | cytosol | 2.6.1.1, 2.6.1.5, 2.6.1.57, 2.6.1.9 | 868140.3.1583_21.peg or 868140.3.2359_20.peg or 868140.3.3074_21.peg or 868140.3.3075_21.peg or 868140.3.4746_16.peg or 868140.3.997_16_21.peg or 868140.3.997_16_21.peg | -
34HPPOR: 4-Hydroxyphenylpyruvate:Oxygen Oxidoreductase | 3-(4-hydroxyphenyl)pyruvate + O2 -> CO2 + homogentisate | cytosol | 1.13.11.27 | BF07_RS01590 or BF07_RS01590 | -
34HPPORdc: 4-Hydroxyphenylpyruvate:oxygen oxidoreductase (decarboxylating) | 2 3-(4-hydroxyphenyl)pyruvate + O2 -> 2 4-hydroxyphenylacetate + 2 CO2 | cytosol | - | WP_000815375.1 | -
MPTI: 3-Maleylpyruvate cis-trans-isomerase | Maleylpyruvate <-> 3-Fumarylpyruvate | cytosol | - | WP_000861331.1 | -
PPND: prephenate dehydrogenase | NAD+ + Prephenate -> 3-(4-hydroxyphenyl)pyruvate + CO2 + NADH | cytosol | 1.3.1.12 | 868140.3.2998_10_23.peg | -
PPND2: PrephenateNADP+ oxidoreductase(decarboxylating) | NADP+ + Prephenate -> 3-(4-hydroxyphenyl)pyruvate + CO2 + NADPH | cytosol | 1.3.1.13 | BF07_RS10645 | -
PTPT: ATP:[protein]-L-tyrosine O-phosphotransferase (receptor-type) | ATP + H+ + Protein tyrosine <-> Protein Tyrosine Phosphate + ADP | cytosol | - | WP_000105780.1 | -